Oxidative Phosphorylation in an organism or community that the file does not name
Subsystem of SRR9222138.asm1 (Gibbons-Lab/2021_microbiome_course_data), a genome-scale metabolic model of an organism or community that the file does not name. It holds 31 reactions and 30 genes.
The model file names no subsystems; reactions are grouped by the subsystem or pathway that their identifiers have in BiGG, VMH, KEGG or MetaCyc, so a group may be only a fragment of its pathway.

reaction | equation | compartment | EC | gene rule | PMID
ATP synthase (four protons for one ATP) (periplasm) | ADP [cytosol] + 4 H+ [periplasm] + Phosphate [cytosol] <=> ATP [cytosol] + H2O [cytosol] + 3 H+ [cytosol] | several | 3.6.3.14 | (k141_30_113 and k141_30_114) or (k141_30_114 and k141_30_121) or (k141_30_113 and k141_30_114 and k141_30_121) | -
Calcium transport via ABC system | ATP [cytosol] + Calcium [extracellular space] + H2O [cytosol] => ADP [cytosol] + Calcium [cytosol] + H+ [cytosol] + Phosphate [cytosol] | several | 3.6.3.8 | k141_82_218 | -
Ubiquinol   cytochrome c reductase | 2 Ferricytochrome c C42H52FeN8O6S2 [cytosol] + 2 H+ [cytosol] + Ubiquinol-8 [cytosol] => 2 Ferrocytochrome c C42H53FeN8O6S2 [cytosol] + 2 H+ [periplasm] + Ubiquinone-8 [cytosol] | several | - | - | -
Cytochrome oxidase bd (ubiquinol-8: 2 protons) | 2 H+ [cytosol] + 0.5 O2 [cytosol] + Ubiquinol-8 [cytosol] => H2O [cytosol] + 2 H+ [extracellular space] + Ubiquinone-8 [cytosol] | several | - | k141_87_67 or k141_87_68 | -
Cytochrome oxidase bd (ubiquinol-8: 2 protons) (periplasm) | 2 H+ [cytosol] + 0.5 O2 [cytosol] + Ubiquinol-8 [cytosol] => H2O [cytosol] + 2 H+ [periplasm] + Ubiquinone-8 [cytosol] | several | - | k141_87_67 | -
Glycerol-3-phosphate dehydrogenase (ubiquinone-8) | Glycerol 3-phosphate + Ubiquinone-8 => Dihydroxyacetone phosphate + Ubiquinol-8 | cytosol | - | k141_111_92 | -
Hydrogenase (ubiquinone-8: 2 protons) (periplasm) | Hydrogen [cytosol] + 2 H+ [cytosol] + Ubiquinone-8 [cytosol] => 2 H+ [periplasm] + Ubiquinol-8 [cytosol] | several | - | (k141_111_97 and k141_111_98) or (k141_111_96 and k141_111_97 and k141_111_98) | -
Hydrogenase (Demethylmenaquinone-8: 2 protons) (periplasm) | 2-Demethylmenaquinone 8 [cytosol] + Hydrogen [cytosol] + 2 H+ [cytosol] => 2-Demethylmenaquinol 8 [cytosol] + 2 H+ [periplasm] | several | 1.18.99.1 | (k141_111_97 and k141_111_98) or (k141_111_96 and k141_111_97 and k141_111_98) | -
D-lactate dehydrogenase | D-Lactate + Ubiquinone-8 => Pyruvate + Ubiquinol-8 | cytosol | - | k141_61_102 | -
Pyruvate oxidase | H2O + Pyruvate + Ubiquinone-8 => Acetate + CO2 + Ubiquinol-8 | cytosol | - | k141_101_34 | -
L-Lactate dehydrogenase (ubiquinone) | L-Lactate + Ubiquinone-8 => Pyruvate + Ubiquinol-8 | cytosol | 1.1.2.3 | k141_32_32 | -
NADH dehydrogenase (ubiquinone-8 & 3 protons) (periplasm) | 4 H+ [cytosol] + NADH [cytosol] + Ubiquinone-8 [cytosol] => 3 H+ [periplasm] + NAD+ [cytosol] + Ubiquinol-8 [cytosol] | several | 1.6.5.3 | k141_101_82 or (k141_101_82 and k141_101_84) | -
NADH dehydrogenase (demethylmenaquinone-8 & 3 protons) (periplasm) | 2-Demethylmenaquinone 8 [cytosol] + 4 H+ [cytosol] + NADH [cytosol] => 2-Demethylmenaquinol 8 [cytosol] + 3 H+ [periplasm] + NAD+ [cytosol] | several | 1.6.5.3 | k141_101_82 or (k141_101_82 and k141_101_84) | -
NADH dehydrogenase (ubiquinone-8 ) | H+ + NADH + Ubiquinone-8 => NAD+ + Ubiquinol-8 | cytosol | - | k141_101_82 or k141_47_71 | -
NADH dehydrogenase (demethylmenaquinone-8 & 0 protons) | 2-Demethylmenaquinone 8 + H+ + NADH => 2-Demethylmenaquinol 8 + NAD+ | cytosol | - | k141_101_82 or k141_47_71 or (k141_101_82 and k141_101_83) | -
NAD transhydrogenase | NAD+ + NADPH => NADH + NADP+ | cytosol | 1.6.1.1, 1.6.1.2, 1.6.1.3 | k141_137_4 or k141_75_9 | -
Nitrite Reductase (NADH) | 5 H+ + 3 NADH + Nitrite => 2 H2O + 3 NAD+ + Ammonium | cytosol | 1.7.1.15, 1.7.1.4 | k141_31_7 | -
Polyphosphate kinase | ATP + Phosphate => ADP + Diphosphate | cytosol | - | k141_82_229 | -
Polyphosphate kinase | ATP + Diphosphate => ADP + Inorganic triphosphate | cytosol | - | k141_82_229 | -
Quinol monooxygenase (Ubiquinol-8) | 2 O2 + Ubiquinol-8 => 2 H+ + 2 Superoxide anion + Ubiquinone-8 | cytosol | - | - | -
Succinate dehyrdogenase | FADH2 + Ubiquinone-8 => FAD + Ubiquinol-8 | cytosol | - | k141_137_32 | -
Succinate dehydrogenase (irreversible) | Ubiquinone-8 + Succinate => Fumarate + Ubiquinol-8 | cytosol | - | k141_41_62 | -
NAD(P) transhydrogenase (periplasm) | 2 H+ [periplasm] + NADH [cytosol] + NADP+ [cytosol] => 2 H+ [cytosol] + NAD+ [cytosol] + NADPH [cytosol] | several | 1.6.1.1 | k141_137_4 | -
Thioredoxin reductase (NADPH) | H+ + NADPH + Oxidized thioredoxin => NADP+ + Reduced thioredoxin | cytosol | 1.6.4.5, 1.8.1.9 | k141_119_24 or k141_12_19 or k141_61_36 or k141_76_98 or (k141_119_24 and k141_61_36) | -
Cytochrome oxidase bd (menaquinol-8: 2 protons) (periplasm) | 2 H+ [cytosol] + Menaquinol 8 [cytosol] + 0.5 O2 [cytosol] => H2O [cytosol] + 2 H+ [periplasm] + Menaquinone 8 [cytosol] | several | - | k141_87_67 or (k141_31_54 and k141_82_51 and k141_87_67 and k141_87_68) | -
Glycerol-3-phosphate dehydrogenase (menaquinone-8) | Glycerol 3-phosphate + Menaquinone 8 => Dihydroxyacetone phosphate + Menaquinol 8 | cytosol | - | k141_111_92 | -
Hydrogenase (menaquinone8: 2 protons) (periplasm) | Hydrogen [cytosol] + 2 H+ [cytosol] + Menaquinone 8 [cytosol] => 2 H+ [periplasm] + Menaquinol 8 [cytosol] | several | - | (k141_111_97 and k141_111_98) or (k141_111_96 and k141_111_97 and k141_111_98) | -
L-Lactate dehydrogenase (menaquinone) | L-Lactate + Menaquinone 8 => Menaquinol 8 + Pyruvate | cytosol | 1.1.2.3 | k141_32_32 | -
NADH dehydrogenase (menaquinone-8 & 0 protons) | H+ + Menaquinone 8 + NADH => Menaquinol 8 + NAD+ | cytosol | - | k141_101_82 or k141_47_71 or (k141_101_82 and k141_101_83) | -
NADH dehydrogenase (menaquinone-8 & 3 protons) (periplasm) | 4 H+ [cytosol] + Menaquinone 8 [cytosol] + NADH [cytosol] => 3 H+ [periplasm] + Menaquinol 8 [cytosol] + NAD+ [cytosol] | several | 1.6.5.3 | k141_101_82 or (k141_101_82 and k141_101_84) | -
NADPH Quinone Reductase (Menaquinone-8) | H+ + Menaquinone 8 + NADPH => Menaquinol 8 + NADP+ | cytosol | - | k141_105_165 | -